Histidine metabolism in an organism or community that the file does not name
Subsystem of ModelinRefCondition_dgdg183_9_12_15_c (bgoli/cbmpy-dev), a genome-scale metabolic model of an organism or community that the file does not name. It holds 10 reactions.
The model file names no subsystems; reactions are grouped by the subsystem or pathway that their identifiers have in BiGG, VMH, KEGG or MetaCyc, so a group may be only a fragment of its pathway.

1. Imidazole acetaldeyde dehydrogenase, EC 1.2.1.3
   Nicotinamide adenine dinucleotide + H2O + Imidazole-4-acetaldehyde -> 2 H+ + Nicotinamide adenine dinucleotide - reduced + Imidazole-4-acetate  (cytosol)

2. phosphoribosylpyrophosphate synthetase, EC 2.7.6.1
   ATP + alpha-D-Ribose 5-phosphate <-> H+ + AMP + 5-Phospho-alpha-D-ribose 1-diphosphate  (cytosol)

3. ATP phosphoribosyltransferase, EC 2.4.2.17
   ATP + 5-Phospho-alpha-D-ribose 1-diphosphate -> Diphosphate + 1-(5-Phosphoribosyl)-ATP  (cytosol)

4. phosphoribosyl-ATP pyrophosphatase, EC 3.6.1.31
   H2O + 1-(5-Phosphoribosyl)-ATP -> H+ + Diphosphate + 1-(5-Phosphoribosyl)-AMP  (cytosol)

5. phosphoribosyl-AMP cyclohydrolase, EC 3.5.4.19
   H2O + 1-(5-Phosphoribosyl)-AMP -> 1-(5-Phosphoribosyl)-5-[(5-phosphoribosylamino)methylideneamino]imidazole-4-carboxamide  (cytosol)

6. Imidazole-glycerol-3-phosphate synthase, EC 2.4.2.-, 4.1.3.-, 4.3.2.
   L-Glutamine + 5-[(5-phospho-1-deoxyribulos-1-ylamino)methylideneamino]-1-(5-phosphoribosyl)imidazole-4-carboxamide -> H+ + L-Glutamate + 5-Amino-1-(5-Phospho-D-ribosyl)imidazole-4-carboxamide + D-erythro-1-(Imidazol-4-yl)glycerol 3-phosphate  (cytosol)

7. imidazoleglycerol-phosphate dehydratase, EC 4.2.1.19
   D-erythro-1-(Imidazol-4-yl)glycerol 3-phosphate -> H2O + 3-(Imidazol-4-yl)-2-oxopropyl phosphate  (cytosol)

8. histidinol-phosphate transaminase, EC 2.6.1.9
   L-Glutamate + 3-(Imidazol-4-yl)-2-oxopropyl phosphate -> 2-Oxoglutarate + L-Histidinol phosphate  (cytosol)

9. histidinol-phosphatase, EC 3.1.3.15
   H2O + L-Histidinol phosphate -> Phosphate + L-Histidinol  (cytosol)

10. histidinol dehydrogenase, EC 1.1.1.23
   2 Nicotinamide adenine dinucleotide + H2O + L-Histidinol -> 3 H+ + 2 Nicotinamide adenine dinucleotide - reduced + L-Histidine  (cytosol)